Amino sugar and nucleotide sugar metabolism in Homo sapiens
Subsystem of Generic genome-scale metabolic model of Homo sapiens (saracardoso/Metabolic_Models), a genome-scale metabolic model of Homo sapiens. It holds 38 reactions and 32 genes.

reaction | equation | compartment | EC | gene rule | PMID
HMR_3986 | 2 chitin-component + H2O → chitobiose | extracellular | - | CHIT1 or CHIA | 17267599
HMR_3988 | chitobiose + H2O → 2 N-acetylglucosamine | lysosome | 3.2.1.52 | HEXB or HEXD or HEXA | 10481922, 2423070, 6219664, 758959
UDP-D-Glucuronate Carboxy-Lyase (UDP-D-Xylose-Forming) | H+ + UDP-glucuronate → CO2 + UDP-xylose | endoplasmic reticulum | 4.1.1.35 | UXS1 | 11877387
HMR_4494 | ATP + glucosamine → ADP + glucosamine-6-phosphate + H+ | cytosol | 2.7.1.1 | GCK or HKDC1 or HK1 or HK2 or HK3 | 16906315, 7061426, 7150652, 8717435
HMR_4299 | glucosamine-6-phosphate + H2O → fructose-6-phosphate + H+ + NH3 | cytosol | 3.5.99.6 | GNPDA1 or GNPDA2 | 10481053, 12965206, 14484386, 7577655
HMR_4300 | fructose-6-phosphate + glutamine → glucosamine-6-phosphate + glutamate | cytosol | 2.6.1.16 | GFPT2 or GFPT1 | 10806197, 1247594
HMR_4628 | acetyl-CoA + glucosamine-6-phosphate → CoA + H+ + N-acetylglucosamine-6-phosphate | cytosol | 2.3.1.4 | GNPNAT1 | 10777580, 13428743, 2390284
HMR_4629 | H2O + N-acetylglucosamine-6-phosphate → acetate + glucosamine-6-phosphate | cytosol | 3.5.1.25 | AMDHD2 or CEMP1 | -
HMR_4631 | N-acetylglucosamine-6-phosphate → N-acetylglucosamine-1-phosphate | cytosol | 5.4.2.3 | PGM3 | 11004509, 1149741
HMR_4158 | H+ + N-acetylglucosamine-1-phosphate + UTP → PPi + UDP-N-acetylglucosamine | cytosol | 2.7.7.23 | UAP1 or UAP1L1 | 6303311
HMR_4159 | UDP-N-acetyl-D-galactosamine ⇌ UDP-N-acetylglucosamine | cytosol | 5.1.3.7 | GALE | 11841944, 2820646, 656081
HMR_4526 | H2O + UDP-N-acetylglucosamine → H+ + N-acetyl-D-mannosamine + UDP | cytosol | 5.1.3.14 | GNE | 10431835, 15748884, 3740419, 4337336, 5063602, 5417402, 9305887, 9305888
HMR_4527 | N-acetyl-D-mannosamine ⇌ N-acetylglucosamine | cytosol | 5.1.3.8 | RENBP | 10502668, 11098137, 3977862, 3995085, 6303311, 9990133
HMR_4524 | ATP + N-acetylglucosamine → ADP + H+ + N-acetylglucosamine-6-phosphate | cytosol | 2.7.1.59 | NAGK | 10824116, 9523722
HMR_4528 | ATP + N-acetyl-D-mannosamine → ADP + H+ + N-acetylmannosamine-6-phosphate | cytosol | 2.7.1.60 | GNE | 10431835, 6303311
HMR_4529 | H2O + N-acetylmannosamine-6-phosphate + PEP → N-acetylneuraminate-9-phosphate + Pi | cytosol | 2.5.1.56, 2.5.1.57 | NANS | 10749855, 11886839, 3977862, 6093772
HMR_4530 | H2O + N-acetylneuraminate-9-phosphate → N-acetylneuraminate + Pi | cytosol | 3.1.3.29 | NANP | 16237198, 6093772, 6651781
HMR_4531 | H+ + N-acetylneuraminate + NADH + O2 → H2O + NAD+ + neungc | cytosol | 1.14.18.2 | - | 11522391, 12192086
HMR_4532 | CMP-neuNGc + PPi ⇌ CTP + neungc | cytosol | 2.7.7.43 | CMAS | 1577759, 422125, 4288894, 4803836, 9689047
HMR_8377 | CTP + N-acetylneuraminate → CMP-N-acetylneuraminate + PPi | cytosol | 2.7.7.43 | CMAS | -
HMR_8373 | N-acetyl-D-mannosamine + pyruvate ⇌ N-acetylneuraminate | cytosol | - | NPL | -
HMR_4525 | H2O + UDP-N-acetylglucosamine → H+ + N-acetyl-D-mannosamine + UDP | endoplasmic reticulum | 5.1.3.14 | GNE | 10431835, 15748884, 3740419, 4337336, 5063602, 5417402, 9305887, 9305888
HMR_4533 | CMP-neuNGc + H2O + NAD+ → CMP-N-acetylneuraminate + H+ + NADH + O2 | cytosol | 1.14.18.2 | - | 11211935, 2249689, 8112313
HMR_4534 | CMP-neuNGc + H2O + NADP+ → CMP-N-acetylneuraminate + H+ + NADPH + O2 | cytosol | 1.14.18.2 | - | 10052592, 1964451, 2249689
HMR_4536 | CMP-N-acetylneuraminate + PPi ⇌ CTP + N-acetylneuraminate | nucleus | 2.7.7.43 | CMAS | 6084482, 9689047
HMR_7696 | dTTP + glucose-1-phosphate + H+ → dTDP-glucose + PPi | cytosol | - | - | -
HMR_7697 | dTDP-glucose → 4,6-dideoxy-4-oxo-dTDP-D-glucose + H2O | cytosol | 4.2.1.46 | TGDS | -
HMR_8674 | 4,6-dideoxy-4-oxo-dTDP-D-glucose → dTDP-4-dehydro-6-deoxy-L-mannose | cytosol | - | - | -
HMR_8675 | dTDP-4-dehydro-6-deoxy-L-mannose + H+ + NADPH → dTDP-6-deoxy-L-mannose + NADP+ | cytosol | - | - | -
HMR_7698 | dTDP-galactose ⇌ dTDP-glucose | cytosol | 5.1.3.2 | GALE | -
HMR_8366 | ATP + N-acetylgalactosamine → ADP + H+ + N-acetylgalactosamine-1-phosphate | cytosol | - | - | -
HMR_8368 | H+ + N-acetylgalactosamine-1-phosphate + UTP → PPi + UDP-N-acetyl-D-galactosamine | cytosol | - | - | -
HMR_8367 | ITP + N-acetylgalactosamine → H+ + IDP + N-acetylgalactosamine-1-phosphate | cytosol | - | - | -
HMR_8371 | H2O + mannose-6-phosphate + PEP → 3-deoxy-D-glycero-D-galacto-2-nonulosonic acid-9-phosphate + Pi | cytosol | - | NANS | -
HMR_8372 | 3-deoxy-D-glycero-D-galacto-2-nonulosonic acid-9-phosphate + H2O → 3-deoxy-D-glycero-D-galacto-2-nonulosonic acid + Pi | cytosol | - | - | -
HMR_8375 | chitin-component + H2O → N-acetylglucosamine | cytosol | 3.2.1.14 | MANSC1 or CHI3L1 or CHIT1 or CHIA | -
HMR_8376 | chitin-component + H2O → N-acetylglucosamine | extracellular | 3.2.1.14 | CHIA | -
HMR_8672 | H+ + UDP-glucuronate → CO2 + UDP-xylose | Golgi apparatus | 4.1.1.35 | UXS1 | -